# Cardiolipin Biosynthesis CL(i-15:0/i-16:0/i-17:0/a-21:0) (PW604499)

Organism: Bos taurus
Category: Metabolic
Propagated by homology from PW466075

## Summary
Cardiolipin (CL) is an important component of the inner mitochondrial membrane where it constitutes about 20% of the total lipid composition. It is essential for the optimal function of numerous enzymes that are involved in mitochondrial energy metabolism (Wikipedia). Cardiolipin biosynthesis occurs mainly in the mitochondria, but there also exists an alternative synthesis route for CDP-diacylglycerol that takes place in the endoplasmic reticulum. This second route may supplement this pathway. All membrane-localized enzymes are coloured dark green in the image. First, dihydroxyacetone phosphate (or glycerone phosphate) from glycolysis is used by the cytosolic enzyme glycerol-3-phosphate dehydrogenase [NAD(+)] to synthesize sn-glycerol 3-phosphate. Second, the mitochondrial outer membrane enzyme glycerol-3-phosphate acyltransferase esterifies an acyl-group to the sn-1 position of sn-glycerol 3-phosphate to form 1-acyl-sn-glycerol 3-phosphate (lysophosphatidic acid or LPA). Third, the enzyme 1-acyl-sn-glycerol-3-phosphate acyltransferase converts LPA into phosphatidic acid (PA or 1,2-diacyl-sn-glycerol 3-phosphate) by esterifying an acyl-group to the sn-2 position of the glycerol backbone. PA is then transferred to the inner mitochondrial membrane to continue cardiolipin synthesis. Fourth, magnesium-dependent phosphatidate cytidylyltransferase catalyzes the conversion of PA into CDP-diacylglycerol. Fifth, CDP-diacylglycerol--glycerol-3-phosphate 3-phosphatidyltransferase synthesizes phosphatidylglycerophosphate (PGP). Sixth, phosphatidylglycerophosphatase and protein-tyrosine phosphatase dephosphorylates PGP to form phosphatidylglycerol (PG). Last, cardiolipin synthase catalyzes the synthesis of cardiolipin by transferring a phosphatidyl group from a second CDP-diacylglycerol to PG. It requires a divalent metal cation cofactor.

## Proteins
Glycerol-3-phosphate dehydrogenase [NAD(+)], cytoplasmic (GPD1, Q5EA88); Glycerol-3-phosphate dehydrogenase [NAD(+)], cytoplasmic (GPD1, Q2HJE6); Phosphatidate cytidylyltransferase 2 (CDS2, A0JNC1); CDP-diacylglycerol--glycerol-3-phosphate 3-phosphatidyltransferase, mitochondrial (PGS1, Q2KJ28); Glycerol-3-phosphate acyltransferase; 1-Acyl-sn-glycerol-3-phosphate acyltransferase epsilon; Phosphatidylglycerophosphatase and protein-tyrosine phosphatase 1; Cardiolipin synthase

## Genes in the diagram
GPAM, AGPAT4, PTPMT1, CRLS1

## Metabolites
CDP-DG(i-15:0/i-16:0); CDP-DG(i-17:0/a-21:0); Coenzyme A; Cytidine monophosphate; Cytidine triphosphate; Dihydroxyacetone phosphate; Glycerol 3-phosphate; Hydrogen Ion; Isohexadecanoyl-CoA; Isopentadecanoyl-CoA; LysoPA(i-15:0/0:0); NAD; NADH; PG(16:0/16:0); Phosphate; Pyrophosphate; Water

## Reactions among these elements
1. Dihydroxyacetone phosphate + NADH => Glycerol 3-phosphate + NAD; catalyst: Glycerol-3-phosphate dehydrogenase [NAD(+)], cytoplasmic (GPD1)
2. Isopentadecanoyl-CoA + Glycerol 3-phosphate => Coenzyme A + LysoPA(i-15:0/0:0); catalyst: Glycerol-3-phosphate acyltransferase